One subsystem of SRR9205705.asm1 (Gibbons-Lab/2021_microbiome_course_data), a genome-scale metabolic model of an organism or community that the file does not name: 36 reactions and 7 genes.
The model file names no subsystems; reactions are grouped by the subsystem or pathway that their identifiers have in BiGG, VMH, KEGG or MetaCyc, so a group may be only a fragment of its pathway.

1. 1,4-alpha-D-glucan transport via diffusion (extracellular to periplasm) irreversible, EC 2.4.1.161
   1,4-alpha-D-glucan [extracellular space] -> 1,4-alpha-D-glucan [periplasm]

2. 2 5 diketo D gluconate transport via diffusion  extracellular to periplasm
   2,5-diketo-D-gluconate [extracellular space] <-> 2,5-diketo-D-gluconate [periplasm]

3. 4 Oxopentanoate transport via diffusion
   4 Oxopentanoate [extracellular space] <-> 4 Oxopentanoate [periplasm]

4. Ampicilin transport  extracellular
   Ampicillin [extracellular space] <-> Ampicillin [periplasm]

5. L Carnosine transport via diffusion  extracellular to periplasm
   L-Carnosine [extracellular space] <-> L-Carnosine [periplasm]

6. Chloramphenicol transport via TolC system
   Chloramphenicol [periplasm] + H+ [periplasm] -> Chloramphenicol [extracellular space] + H+ [cytosol]
   Genes: k141_66_214 or (k141_45_71 and k141_47_47) or (k141_45_71 and k141_47_45 and k141_59_119)

7. Deoxyadenosine transport via diffusion (extracellular to periplasm)
   Deoxyadenosine [extracellular space] <-> Deoxyadenosine [periplasm]

8. Deoxycytidine transport via diffusion (extracellular to periplasm)
   Deoxycytidine [extracellular space] <-> Deoxycytidine [periplasm]

9. Doxorubicin transport via TolC system
   Doxorubicin [periplasm] + H+ [periplasm] -> Doxorubicin [extracellular space] + H+ [cytosol]
   Genes: k141_45_71 and k141_47_47

10. Deoxyuridine transport via diffusion (extracellular to periplasm)
   Deoxyuridine [extracellular space] <-> Deoxyuridine [periplasm]

11. Ferric-dicitrate transport via ton system (extracellular)
   Fe(III)dicitrate [extracellular space] + H+ [periplasm] -> Fe(III)dicitrate [periplasm] + H+ [cytosol]
   Genes: k141_42_109

12. Fe-enterobactin transport via ton system (extracellular)
   Fe-enterobactin [extracellular space] + H+ [periplasm] -> Fe-enterobactin [periplasm] + H+ [cytosol]
   Genes: k141_42_109

13. Fusidic acid transport via TolC system
   Fusidic acid [periplasm] + H+ [periplasm] -> Fusidic acid [extracellular space] + H+ [cytosol]
   Genes: k141_45_71 and k141_47_47

14. Heptanoate transport via diffusion  extracellular to periplasm
   Heptanoate [extracellular space] -> Heptanoate [periplasm]

15. Inosine transport via diffusion (extracellular to periplasm)
   Inosine [extracellular space] <-> Inosine [periplasm]

16. MaltoseMaltotriose transport via diffusion (extracellular to periplasm) irreversible
   Maltose [extracellular space] -> Maltose [periplasm]

17. M xylene  outer membrane porin transport
   M-Xylene [extracellular space] <-> M-Xylene [periplasm]

18. 7 Phenylheptanoic acid transport via diffusion  extracellular to periplasm
   7 Phenylheptanoic acid [extracellular space] -> 7 Phenylheptanoic acid [periplasm]

19. 6 Phenylhexanoic transport via diffusion  extracellular to periplasm
   6 Phenylhexanoic acid [extracellular space] -> 6 Phenylhexanoic acid [periplasm]

20. Heme ton dependend transport system  extracellular to periplasm
   H+ [periplasm] + Protoheme [extracellular space] -> H+ [cytosol] + Protoheme [periplasm]
   Genes: k141_62_319

21. 8 Phenyloctanoic acid transport via diffusion  extracellular to periplasm
   8 Phenyloctanoic acid [extracellular space] -> 8 Phenyloctanoic acid [periplasm]

22. 5 Phenylvaleric acid transport via diffusion  extracellular to periplasm
   5 phenylvaleric acid [extracellular space] -> 5 phenylvaleric acid [periplasm]

23. Pentanoate transport via diffusion (extracellular to periplasm)
   Pentanoate [extracellular space] <-> Pentanoate [periplasm]

24. P xylene  outer membrane porin transport
   P-methyltoluene [extracellular space] <-> P-methyltoluene [periplasm]

25. R 3 Hydroxy acid transport diffusion C70  extracellular to periplasm
   3 hydroxyheptanoic acid [periplasm] <-> 3 hydroxyheptanoic acid [extracellular space]

26. R 3 Hydroxyphenyl acid transport diffusion C50  extracellularperiplasm
   3 Hydroxy 5 phenylpentanoic acic [periplasm] <-> 3 Hydroxy 5 phenylpentanoic acic [extracellular space]

27. R 3 Hydroxyphenyl acid transport diffusion C60  extracellularperiplasm
   3 Hydroxy 6 phenylhexanoic acid [periplasm] <-> 3 Hydroxy 6 phenylhexanoic acid [extracellular space]

28. R 3 Hydroxyphenyl acid transport diffusion C70  extracellularperiplasm
   3 Hydroxy 7 phenylheptanoic acid [periplasm] <-> 3 Hydroxy 7 phenylheptanoic acid [extracellular space]

29. R 3 Hydroxyphenyl acid transport diffusion C80  extracellularperiplasm
   3 Hydroxy 8 phenyloctanoic acid [periplasm] <-> 3 Hydroxy 8 phenyloctanoic acid [extracellular space]

30. Salmochelin S4 Fe III transport via ton system extracellular
   H+ [periplasm] + Salmochelin-S4-Fe-III [extracellular space] -> H+ [cytosol] + Salmochelin-S4-Fe-III [periplasm]
   Genes: k141_62_319

31. Siroheme ton dependend transport system  extracellular to periplasm
   H+ [periplasm] + Siroheme [extracellular space] -> H+ [cytosol] + Siroheme [periplasm]
   Genes: k141_62_319

32. Trinitrotoluene transport via diffusion  extracellular to periplasm  irreversible
   2 4 6 Trinitrotoluene [extracellular space] -> 2 4 6 Trinitrotoluene [periplasm]

33. Toluene  outer membrane porin transport
   Toluene [extracellular space] <-> Toluene [periplasm]

34. Tetracycline transport via TolC system
   H+ [periplasm] + Tetracycline [periplasm] -> H+ [cytosol] + Tetracycline [extracellular space]
   Genes: k141_66_214 or (k141_45_71 and k141_47_47) or (k141_45_71 and k141_47_45 and k141_59_119)

35. Novobiocin transport via diffusion (extracellular to periplasm)
   Novobiocin [extracellular space] <-> Novobiocin [periplasm]
   Genes: none (spontaneous)

36. Novobiocin transport via TolC system
   H+ [periplasm] + Novobiocin [periplasm] -> H+ [cytosol] + Novobiocin [extracellular space]
   Genes: k141_45_71 and k141_47_47

Subsystem: Transport, Outer Membrane